Pathway: ABC transporters - Lawsonia intracellularis PHE/MN1-00
KEGG pathway lip02010
Organism: Lawsonia intracellularis PHE/MN1-00 (Prokaryotes > Bacteria > Thermodesulfobacteriota > Lawsonia)
The steps and any description are KEGG's general ones. This genome's genes are matched to them by orthology.
Class: Environmental Information Processing > Membrane transport

The ATP-binding cassette (ABC) transporters form one of the largest known protein families, and are widespread in bacteria, archaea, and eukaryotes. They couple ATP hydrolysis to active transport of a wide variety of substrates such as ions, sugars, lipids, sterols, peptides, proteins, and drugs. The structure of a prokaryotic ABC transporter usually consists of three components; typically two integral membrane proteins each having six transmembrane segments, two peripheral proteins that bind and hydrolyze ATP, and a periplasmic (or lipoprotein) substrate-binding protein. Many of the genes for the three components form operons as in fact observed in many bacterial and archaeal genomes. On the other hand, in a typical eukaryotic ABC transporter, the membrane spanning protein and the ATP-binding protein are fused, forming a multi-domain protein with the membrane-spanning domain (MSD) and the nucleotide-binding domain (NBD).

Interactions and regulation (reference wiring, genes placed by orthology):
* Orthophosphate is linked to the complex of pstB + pstA + pstC + LI1028 [pstS] (relation type not given).
* L-Glutamine is linked to the complex of glnP + glnH (relation type not given).
* Lipopolysaccharide is linked to the complex of rfbB + LIC005 [wzm] (relation type not given).
* Spermidine/Putrescine is linked to the complex of potA + potB + potC + potD (relation type not given).
* Lipoprotein is linked to the complex of lolD + lolC (relation type not given).
* Lipopolysaccharide is linked to the complex of LI0456 [lptB] + LI0881 [lptG] + LI0882 [lptF] (relation type not given).
* Heme is linked to the complex of ccmA_ccmB + LI0954 [ccmB] + ccmC (relation type not given).
* L-Valine/L-Leucine/L-Isoleucine is linked to the complex of livF + livG + livM + livH + LI0496 [livK]/LI0339 [livK] (relation type not given).
* Phospholipid is linked to the complex of LI0232 [mlaF]/LI1046 [mlaF] + ttg2B/LI0231 [mlaE] + LI0234 [mlaC] + pqiB/LI0233 [mlaD] (relation type not given).
* Cobalt ion is linked to the complex of LI0862 [cbiQ] + cbiM + cbiO (relation type not given).
* Nickel is linked to the complex of LI0862 [cbiQ] + cbiM + cbiO (relation type not given).
* Biotin is linked to the complex of LI1178 [bioN] + cbiO + bioY (relation type not given).
* Biotin is linked to bioY (relation type not given).
* sn-Glycerol 3-phosphate is linked to the complex of LI0076 [ugpC] + LI0079 [ugpE] + ugpA + ugpB (relation type not given).

Genes:
* potD (LI0832): Spermidine/putrescine-binding periplasmic protein [K11069]
* potC (LI0831): ABC-type spermidine/putrescine transport system, permease component II [K11070]
* potB (LI0830): ABC-type spermidine/putrescine transport system, permease component I [K11071]
* potA (LI0829): ABC-type spermidine/putrescine transport systems, ATPase components [K11072; EC 7.6.2.11]
* LI0234: ABC-type transport system involved in resistance to organic solvents, auxiliary component [K07323]
* LI0233: ABC-type transport system involved in resistance to organic solvents, periplasmic component [K02067]
* pqiB (LI1045): Paraquat-inducible protein B [K02067]
* LI0231: ABC-type transport system involved in resistance to organic solvents, permease component [K02066]
* ttg2B (LI1047): ABC-type transport system involved in resistance to organic solvents, permease component [K02066]
* LI0232: ABC-type transport system involved in resistance to organic solvents, ATPase component [K02065]
* LI1046: ABC-type transport system involved in resistance to organic solvents, ATPase component [K02065]
* ugpB (LI0077): probable extracellular solute-binding protein [K05813]
* ugpA (LI0078): inner membrane component of binding-protein-dependent transport system [K05814]
* LI0079: inner membrane component of binding-protein-dependent transport system [K05815]
* LI0076: sugar ABC transporter, ATP-binding protein [K05816; EC 7.6.2.10]
* LI1028: Phosphate-binding protein [K02040]
* pstC (LI1029): phosphate transporter permease PstC [K02037]
* pstA (LI1030): phosphate ABC transporter, permease protein [K02038]
* pstB (LI1031): Phosphate ABC transporter, ATP-binding protein [K02036; EC 7.3.2.1]
* glnH (LI0754): ABC-type amino acid transport/signal transduction systems, periplasmic component/domain [K10036]
* glnP (LI0753): ABC-type amino acid transport system, permease component [K10037]
* LI0496: branched chain amino acid ABC transporter, periplasmic amino acid-binding protein [K01999]
* LI0339: ABC-type branched-chain amino acid transport systems, periplasmic component [K01999]
* livH (LI0497): branched chain amino acid ABC transporter, permease protein [K01997]
* livH (LI0338): branched chain amino acid ABC transporter, permease protein [K01997]
* livM (LI0337): branched chain amino acid ABC transporter, permease protein [K01998]
* livM (LI0498): branched chain amino acid ABC transporter, permease protein [K01998]
* livG (LI0499): branched chain amino acid ABC transporter, ATP-binding protein [K01995]
* livG (LI0336): branched chain amino acid ABC transporter, ATP-binding protein [K01995]
* livF (LI0335): branched chain amino acid ABC transporter, ATP-binding protein [K01996]
* livF (LI0500): branched chain amino acid ABC transporter, ATP-binding protein [K01996]
* cbiM (LI0863): CBIM protein [K02007]
* LI0862: NA [K02008]
* cbiO (LI0861): ABC-type cobalt transport system, ATPase component [K02006]
* LI0864: NA [K16915]
* bioY (LI1180): uncharacterized conserved protein [K03523]
* LI1178: ABC-type cobalt transport system, permease component CbiQ and related transporters [K16783]
* cbiO (LI1179): ABC-type cobalt transport system, ATPase component [K16784; EC 7.6.2.-]
* LIC005: ABC transporter [K09690]
* rfbB (LI0468): dTDP-D-glucose 4,6-dehydratase [K09691; EC 7.5.2.14]
* lolC (LI1026): ABC-type transport system, involved in lipoprotein release, permease component [K09808]
* lolD (LI1025): ABC-type transport system, involved in lipoprotein release, permease component [K09810; EC 7.6.2.-]
* ccmC (LI0953): ABC-type transport system involved in cytochrome c biogenesis, permease component [K02195]
* LI0954: ABC-type transport system involved in cytochrome c biogenesis, permease component [K02194]
* ccmA_ccmB (LI0955): ABC-type multidrug transport system, ATPase component [K02193; EC 7.6.2.5]
* LI0882: predicted permeases [K07091]
* LI0881: predicted permeases [K11720]
* LI0456: ABC-type (unclassified) transport system, ATPase component [K06861; EC 7.5.2.5]
* LI0869: ABC-type multidrug transport system, ATPase and permease components [K11085; EC 7.5.2.6]
